One subsystem of AGORA2 Salmonella enterica subsp enterica serovar Paratyphi A str AKU 12601, a genome-scale metabolic model of Salmonella enterica subsp enterica serovar Paratyphi A str AKU 12601, version 2.01: 18 reactions and 19 genes.

- L-aspartate + H2O + O2 => Hydrogen peroxide + Ammonium + Oxaloacetate in the cytosol. L-aspartate oxidase (EC 1.4.3.16), encoded by SSPA_RS01380. MetaNetX MNXR81763.
- L-aspartate + Fumarate => H+ + Iminoaspartate + Succinate in the cytosol. L-aspartate oxidase (EC 1.4.3.16), no gene assigned.
- Dihydroxyacetone phosphate + Iminoaspartate => 2 H2O + phosphate + quinolinate(2-) in the cytosol. quinolinate synthase (EC 4.1.99.-), encoded by 554290.9.2124.peg. MetaNetX MNXR84092.
- 2 H+ + 5-Phospho-alpha-D-ribose 1-diphosphate + quinolinate(2-) => CO2 + Nicotinate D-ribonucleotide + Diphosphate in the cytosol. Nicotinate-Nucleotide Diphosphorylase (Carboxylating) (EC 2.4.2.19), encoded by 554290.9.161.peg. Rhea 12736; KEGG R03348; MetaNetX MNXR101980.
- ATP + H+ + Nicotinate D-ribonucleotide => Deamino-NAD+ + Diphosphate in the cytosol. Nicotinate-Nucleotide Adenylyltransferase (EC 2.7.7.1, 2.7.7.18), encoded by 554290.9.2224.peg. Rhea 22863; KEGG R03005; MetaNetX MNXR101978.
- ATP + Deamino-NAD+ + Ammonium => AMP + H+ + NAD+ + Diphosphate in the cytosol. NAD synthase (nh3) (EC 6.3.1.5, 6.3.5.1), encoded by 554290.9.1637.peg. Rhea 21191; KEGG R00189; MetaNetX MNXR101897.
- 5,6-Dimethylbenzimidazole + Nicotinate D-ribonucleotide => N1-(5-Phospho-alpha-D-ribosyl)-5,6-dimethylbenzimidazole + H+ + Nicotinate in the cytosol. Nicotinate-nucleotide dimethylbenzimidazole phosphoribosyltransferase (EC 2.4.2.21), encoded by SSPA_RS04245. MetaNetX MNXR3837.
- H+ + Nicotinate + 5-Phospho-alpha-D-ribose 1-diphosphate => Nicotinate D-ribonucleotide + Diphosphate in the cytosol. NAPRTase (EC 2.4.2.11), encoded by SSPA_RS08985. MetaNetX MNXR101910.
- H2O + Nicotinate D-ribonucleotide => Nicotinate D-ribonucleoside + phosphate in the cytosol. Nicotinate D-Ribonucleotide Phosphohydrolase (EC 3.1.3.-, 3.1.3.5), encoded by SSPA_RS19975 or SSPA_RS11190 or SSPA_RS00170. Rhea 30938; KEGG R03346; MetaNetX MNXR102027.
- H+ + Nicotinate + alpha-D-Ribose 1-phosphate <=> Nicotinate D-ribonucleoside + phosphate in the cytosol. nucleotide phosphatase (EC 2.4.2.1), encoded by SSPA_RS22180. MetaNetX MNXR3856.
- L-aspartate + O2 => Hydrogen peroxide + H+ + Iminoaspartate in the cytosol. L-aspartate oxidase (EC 1.4.3.16), encoded by 554290.9.290.peg. MetaNetX MNXR81767.
- ATP + NAD+ => ADP + H+ + NADP+ in the cytosol. NAD Kinase (EC 2.7.1.23), encoded by SSPA_RS12845. Rhea 18632; KEGG R00104; MetaNetX MNXR101882.
- dTTP + NAD+ => dTDP + H+ + NADP+ in the cytosol. NAD kinase (dTTP) (EC 2.7.1.23), encoded by SSPA_RS12845. MetaNetX MNXR94325.
- ATP + H+ + NMN => NAD+ + Diphosphate in the cytosol. nicotinamide-nucleotide adenylyltransferase (EC 2.7.7.1, 2.7.7.18), encoded by SSPA_RS22210. Rhea 21363; KEGG R00137; MetaNetX MNXR95841.
- ADP + H+ + NMN => ATP + N-Ribosylnicotinamide in the cytosol. NMN phosphatase (EC 3.1.3.2), encoded by SSPA_RS22210. MetaNetX MNXR4644.
- phosphate + N-Ribosylnicotinamide <=> H+ + Nicotinamide + alpha-D-Ribose 1-phosphate in the cytosol. Purine-Nucleoside Phosphorylase (EC 2.4.2.-, 2.4.2.1), encoded by SSPA_RS22180 or SSPA_RS19000. KEGG R02294; MetaNetX MNXR103048.
- H2O + Nicotinamide => Nicotinate + Ammonium in the cytosol. nicotinamidase (EC 3.5.1.19), encoded by SSPA_RS07750. MetaNetX MNXR83458.
- NAD+ + NADPH <=> NADH + NADP+ in the cytosol. NAD(P) transhydrogenase (B-specific) (EC 1.6.1.1), encoded by SSPA_RS20060 or SSPA_RS06875 or SSPA_RS06870. MetaNetX MNXR3771.

Genes: SSPA_RS01380, 554290.9.290.peg, SSPA_RS12845, 554290.9.1637.peg, SSPA_RS08985, SSPA_RS22210, SSPA_RS07750, 554290.9.2224.peg, SSPA_RS04245, 554290.9.161.peg, SSPA_RS22180, SSPA_RS19975, SSPA_RS11190, SSPA_RS00170, SSPA_RS19000, 554290.9.2124.peg, SSPA_RS20060, SSPA_RS06875, SSPA_RS06870

Subsystem: NAD metabolism